Path2Models BMID000000141351: Reactions with no subsystem
Organism: Aspergillus niger (strain CBS 513.88 / FGSC A1513)
24 reactions and 45 genes.

- H(+) + thioredoxin + trioxidosulfanidosulfate(1-) + O-acetyl-L-serine zwitterion <=> thioredoxin disulfide + acetate + L-cysteine zwitterion + HSO(3)(-) in the intracellular. O3-acetyl-L-serine:thiosulfate 2-amino-2-carboxyethyltransferase (reducing, L-cysteine-forming) (EC 2.5.1.47, 2.5.1.49, 4.2.99.8), encoded by ANI_1_1506024 or ANI_1_1964144 or ANI_1_1568084.
- citrate <=> acetate + oxaloacetate in the intracellular. citrate oxaloacetate-lyase (forming acetate from the pro-S carboxymethyl group of citrate) (EC 4.1.3.6), encoded by ANI_1_1226134 or ANI_1_76094 or ANI_1_78094 or ANI_1_876084.
- H(+) + succinate(2-) + cystathionine <=> L-cysteine zwitterion + O-succinyl-L-homoserinate(1-) in the intracellular. R02508 (EC 2.5.1.48), encoded by ANI_1_2602094 or ANI_1_2958014.
- CoA + ATP + 3-hydroxypropanoate <=> 3-hydroxypropanoyl-CoA(4-) + ADP + phosphate in the intracellular. R03157 (EC 3.1.2.4, 6.2.1.-), encoded by ANI_1_1594124.
- 2 H2O + formaldehyde <=> methanol + hydrogen peroxide in the intracellular. methanol:hydrogen-peroxide oxidoreductase (EC 1.11.1.21, 1.11.1.6, 1.11.1.7), encoded by ANI_1_1062124 or ANI_1_1464034 or ANI_1_1688124 or ANI_1_2270014 or ANI_1_2278074 or ANI_1_2296014 or ANI_1_2390104 or ANI_1_368084 or ANI_1_370024 or ANI_1_228014.
- H2O + cystathionine <=> homocysteine zwitterion + NH4(+) + pyruvate in the intracellular. Cystathionine L-homocysteine-lyase (deaminating) (EC 4.4.1.8), encoded by ANI_1_160124 or ANI_1_166104.
- pyruvate + 2-Hydroxyethyl-ThPP <=> H(+) + 2-acetyllactate + Thiamine diphosphate in the intracellular. 2-Acetolactate pyruvate-lyase (carboxylating) (EC 2.2.1.6), encoded by ANI_1_346184 or ANI_1_594144.
- CoA + pyruvate + NAD(+) <=> NADH(2-) + CO(2) + acetyl-CoA(4-) in the intracellular. pyruvate:NAD+ 2-oxidoreductase (CoA-acetylating) (EC 1.2.1.-, 1.2.1.51, 1.2.4.1, 1.8.1.4, 2.3.1.12), encoded by ANI_1_12014 or ANI_1_1206064 or ANI_1_274064 or ANI_1_622094 or ANI_1_852064.
- acetyl-CoA(4-) + Carboxybiotin-carboxyl-carrier protein <=> malonyl-CoA(5-) + Holo-[carboxylase] in the intracellular. Acetyl-CoA:carbon-dioxide ligase (ADP-forming) (EC 6.4.1.2), encoded by ANI_1_1724104.
- ATP + bicarbonate + Holo-[carboxylase] <=> Carboxybiotin-carboxyl-carrier protein + ADP + phosphate in the intracellular. biotin-carboxyl-carrier-protein:carbon-dioxide ligase (ADP-forming) (EC 6.3.4.14), encoded by ANI_1_1724104.
- H(+) + 3-methyl-2-oxobutanoate + Enzyme N6-(lipoyl)lysine <=> CO(2) + [Dihydrolipoyllysine-residue (2-methylpropanoyl)transferase] S-(2-methylpropanoyl)dihydrolipoyllysine in the intracellular. 3-methyl-2-oxobutanoate:[dihydrolipoyllysine-residue (2-methylpropanoyl)transferase] lipoyllysine 2-oxidoreductase (decarboxylating, acceptor-2-methylpropanoylating) (EC 1.2.4.4), encoded by ANI_1_1232084 or ANI_1_400114.
- H(+) + (S)-3-methyl-2-oxovalerate + Enzyme N6-(lipoyl)lysine <=> CO(2) + [Dihydrolipoyllysine-residue (2-methylpropanoyl)transferase] S-(2-methylbutanoyl)dihydrolipoyllysine in the intracellular. (S)-3-Methyl-2-oxopentanoate:[dihydrolipoyllysine-residue (2-methylpropanoyl)transferase] lipoyllysine 2-oxidoreductase (decarboxylating, acceptor-2-methylpropanoylating) (EC 1.2.4.4), encoded by ANI_1_1232084 or ANI_1_400114.
- H(+) + 4-methyl-2-oxopentanoate + Enzyme N6-(lipoyl)lysine <=> CO(2) + [Dihydrolipoyllysine-residue (2-methylpropanoyl)transferase] S-(3-methylbutanoyl)dihydrolipoyllysine in the intracellular. 4-methyl-2-oxopentanoate:[dihydrolipoyllysine-residue (2-methylpropanoyl)transferase] lipoyllysine 2-oxidoreductase (decarboxylating, acceptor-2-methylpropanoylating) (EC 1.2.4.4), encoded by ANI_1_1232084 or ANI_1_400114.
- CoA + 2-oxoglutarate + NAD(+) <=> NADH(2-) + CO(2) + succinyl-CoA(5-) in the intracellular. 2-Oxoglutarate dehydrogenase complex (EC 1.2.1.52, 1.2.4.2, 1.8.1.4, 2.3.1.61), encoded by ANI_1_1482094 or ANI_1_826184 or ANI_1_852064.
- 2 H(+) + 2-oxoglutarate + Enzyme N6-(lipoyl)lysine <=> CO(2) + [Dihydrolipoyllysine-residue succinyltransferase] S-succinyldihydrolipoyllysine in the intracellular. 2-oxoglutarate:[dihydrolipoyllysine-residue succinyltransferase]-lipoyllysine 2-oxidoreductase (decarboxylating, acceptor-succinylating) (EC 1.2.4.2), encoded by ANI_1_1482094 or ANI_1_826184 or ANI_1_852064.
- H(+) + oxalo-glutarate <=> CO(2) + 2-oxoadipate(2-) in the intracellular. (1R,2S)-1-hydroxybutane-1,2,4-tricarboxylate:NAD+ oxidoreductase (decarboxylating) (EC 1.1.1.87), encoded by ANI_1_398134.
- NAD(+) + (2R,3S)-3-isopropylmalate(2-) <=> NADH(2-) + CO(2) + 4-methyl-2-oxopentanoate in the intracellular. RXN-13158.c (EC 1.1.1.85), encoded by ANI_1_1916014.
- H2O + prop-2-ynal + NAD(+) <=> 2 H(+) + NADH(2-) + propynoate in the intracellular. 2-Propyn-1-al:NAD+ oxidoreductase (EC 1.2.1.3), encoded by ANI_1_1024074 or ANI_1_226174.
- H(+) + NADH(2-) + oxalo-glutarate <=> NAD(+) + (1R,2S)-homoisocitrate in the intracellular. (1R,2S)-1-hydroxybutane-1,2,4-tricarboxylate:NAD+ oxidoreductase (decarboxylating) (EC 1.1.1.155, 1.1.1.87), encoded by ANI_1_398134.
- isocitrate(3-) <=> citrate in the intracellular. citrate hydroxymutase (EC 4.2.1.3), encoded by ANI_1_1410074 or ANI_1_470084.
- H(+) + 2 Farnesyl diphosphate + NADPH <=> 2 diphosphate(3-) + squalene + NADP(+) in the intracellular. squalene synthase (EC 2.5.1.21), encoded by ANI_1_256104.
- AH2 + fumarate(2-) <=> succinate(2-) + an oxidized electron acceptor in the intracellular. succinate:acceptor oxidoreductase (EC 1.3.99.1), encoded by ANI_1_1750024 or ANI_1_2706024 or ANI_1_390064.
- (2S)-2-isopropylmalate(2-) <=> (2R,3S)-3-isopropylmalate(2-) in the intracellular. 3-isopropylmalate dehydratase (EC 4.2.1.33), encoded by ANI_1_440024.
- glycine + L-tyrosine zwitterion + L-aspartate(1-) + L-lysinium(1+) + L-threonine zwitterion + L-isoleucine zwitterion + L-leucine zwitterion + L-valine zwitterion + L-argininium(1+) + L-asparagine zwitterion + glutamate(1-) + L-glutamine zwitterion + L-proline + L-histidine zwitterion + L-alanine zwitterion + L-serine + L-cysteine zwitterion + L-methionine zwitterion + L-phenylalanine + L-tryptophan zwitterion + AMP + GMP(3-) + CMP + UMP(2-) + dAMP + dGMP(2-) + dCMP(2-) + dTMP + glycogen + ATP => ADP + phosphate + biomass in the biomass. BIOMASS_REACTION, no gene assigned.